Glyoxylate and dicarboxylate metabolism in Oscillibacter sp KLE 1745
Subsystem of AGORA2 Oscillibacter sp KLE 1745, a genome-scale metabolic model of Oscillibacter sp KLE 1745, version 2.01. It holds 4 reactions and 6 genes.
Reactions are grouped by the subsystem they have in other AGORA2 strains.

1. hydroxypyruvate isomerase, EC 5.3.1.22
   3-hydroxypyruvate ⇌ 2-Hydroxy-3-oxopropanoate  (cytoplasm)
   Genes: HMPREF1546_RS00060

2. tartronate semialdehyde reductase irreversible
   2-Hydroxy-3-oxopropanoate + H+ + NADH → D-glycerate + NAD+  (cytoplasm)
   Genes: HMPREF1546_RS14760 or HMPREF1546_RS01110

3. tartronate semialdehyde reductase, NADP, EC 1.1.1.60
   2-Hydroxy-3-oxopropanoate + H+ + NADPH ⇌ D-glycerate + NADP+  (cytoplasm)
   Genes: HMPREF1546_RS01110 or HMPREF1546_RS14760

4. Phosphoglycolate Phosphatase, EC 3.1.3.18
   2-phosphonatoglycolate(3-) + H2O → glycolate + phosphate  (cytoplasm)
   Genes: HMPREF1546_RS14595 or HMPREF1546_RS05455 or HMPREF1546_RS12965

Genes: HMPREF1546_RS00060, HMPREF1546_RS14595, HMPREF1546_RS05455, HMPREF1546_RS12965, HMPREF1546_RS14760, HMPREF1546_RS01110